Organism: Mus musculus
Category: Metabolic

Description:
A triglyceride (TG, triacylglycerol, TAG, or triacylglyceride) is an ester derived from glycerol and three fatty acids. Triglycerides are the main constituents of body fat in humans and other animals, as well as vegetable fat. They are also present in the blood to enable the bidirectional transference of adipose fat and blood glucose from the liver, and are a major component of human skin oils (Wikipedia). De novo biosynthesis of triglycerides is also known as the phosphatidic acid pathway, and it is mainly associated with the liver and adipose tissue. All membrane-localized enzymes are coloured dark green in the image. First, dihydroxyacetone phosphate (or glycerone phosphate) from glycolysis is used by the cytosolic enzyme glycerol-3-phosphate dehydrogenase [NAD(+)] to synthesize sn-glycerol 3-phosphate. Second, the mitochondrial outer membrane enzyme glycerol-3-phosphate acyltransferase esterifies an acyl-group to the sn-1 position of sn-glycerol 3-phosphate to form 1-acyl-sn-glycerol 3-phosphate (lysophosphatidic acid or LPA). The next three steps are localized to the endoplasmic reticulum membrane. The enzyme 1-acyl-sn-glycerol-3-phosphate acyltransferase converts LPA into phosphatidic acid (1,2-diacyl-sn-glycerol 3-phosphate) by esterifying an acyl-group to the sn-2 position of the glycerol backbone. Next, magnesium-dependent phosphatidate phosphatase catalyzes the conversion of phosphatidic acid into diacylglycerol. Last, the enzyme diacylglycerol O-acyltransferase synthesizes triacylglycerol from diacylglycerol and a fatty acyl-CoA.

Reactions:
1. NADH + Dihydroxyacetone phosphate + Hydrogen Ion => NAD + Glycerol 3-phosphate; enzyme: Glycerol-3-phosphate dehydrogenase [NAD(+)], cytoplasmic (Gpd1)
2. Palmityl-CoA + Glycerol 3-phosphate => Coenzyme A + LPA(16:0/0:0); enzyme: Glycerol-3-phosphate acyltransferase 1, mitochondrial (Gpam)
3. Transport: LPA(16:0/0:0) [Mitochondrial Outer Membrane] => LPA(16:0/0:0) [Endoplasmic Reticulum Membrane]
4. Docosanoyl-CoA + LPA(16:0/0:0) => Coenzyme A + PA(16:0/22:0); enzyme: 1-acyl-sn-glycerol-3-phosphate acyltransferase beta (Agpat2)
5. Water + PA(16:0/22:0) => DG(16:0/22:0/0:0) + Phosphate; enzyme: Phosphatidate phosphatase LPIN1 (Lpin1)
6. Osbondoyl-CoA + DG(16:0/22:0/0:0) => Coenzyme A + TG(16:0/22:0/22:5(4Z,7Z,10Z,13Z,16Z)); enzyme: Diacylglycerol O-acyltransferase 1 (Dgat1)

Linked pathways:
Glycolysis via Dihydroxyacetone phosphate

Proteins:
Diacylglycerol O-acyltransferase 1 (Dgat1, Q9Z2A7); Glycerol-3-phosphate acyltransferase 1, mitochondrial (Gpam, Q61586); Phosphatidate phosphatase LPIN1 (Lpin1, Q91ZP3); 1-acyl-sn-glycerol-3-phosphate acyltransferase beta (Agpat2, Q8K3K7); Glycerol-3-phosphate dehydrogenase [NAD(+)], cytoplasmic (Gpd1, P13707)

Metabolites:
Coenzyme A; DG(16:0/22:0/0:0); Dihydroxyacetone phosphate; Docosanoyl-CoA; Glycerol 3-phosphate; Hydrogen Ion; LPA(16:0/0:0); NAD; NADH; Osbondoyl-CoA; PA(16:0/22:0); Palmityl-CoA; Phosphate; TG(16:0/22:0/22:5(4Z,7Z,10Z,13Z,16Z)); Water

Pathway: De Novo Triacylglycerol Biosynthesis TG(16:0/22:0/22:5(4Z,7Z,10Z,13Z,16Z)) (SMP0065431, PW066441)